# Cardiolipin Biosynthesis CL(20:4(5Z,8Z,11Z,14Z)/18:4(6Z,9Z,12Z,15Z)/22:5(4Z,7Z,10Z,13Z,16Z)/20:3(11Z,14Z,17Z)) (SMP0707731)

Organism: Rattus norvegicus
Category: Metabolite Pathway / Metabolic

## Summary
Cardiolipin (CL) is an important component of the inner mitochondrial membrane where it constitutes about 20% of the total lipid composition. It is essential for the optimal function of numerous enzymes that are involved in mitochondrial energy metabolism (Wikipedia). Cardiolipin biosynthesis occurs mainly in the mitochondria, but there also exists an alternative synthesis route for CDP-diacylglycerol that takes place in the endoplasmic reticulum. This second route may supplement this pathway. All membrane-localized enzymes are coloured dark green in the image. First, dihydroxyacetone phosphate (or glycerone phosphate) from glycolysis is used by the cytosolic enzyme glycerol-3-phosphate dehydrogenase [NAD(+)] to synthesize sn-glycerol 3-phosphate. Second, the mitochondrial outer membrane enzyme glycerol-3-phosphate acyltransferase esterifies an acyl-group to the sn-1 position of sn-glycerol 3-phosphate to form 1-acyl-sn-glycerol 3-phosphate (lysophosphatidic acid or LPA). Third, the enzyme 1-acyl-sn-glycerol-3-phosphate acyltransferase converts LPA into phosphatidic acid (PA or 1,2-diacyl-sn-glycerol 3-phosphate) by esterifying an acyl-group to the sn-2 position of the glycerol backbone. PA is then transferred to the inner mitochondrial membrane to continue cardiolipin synthesis. Fourth, magnesium-dependent phosphatidate cytidylyltransferase catalyzes the conversion of PA into CDP-diacylglycerol. Fifth, CDP-diacylglycerol--glycerol-3-phosphate 3-phosphatidyltransferase synthesizes phosphatidylglycerophosphate (PGP). Sixth, phosphatidylglycerophosphatase and protein-tyrosine phosphatase dephosphorylates PGP to form phosphatidylglycerol (PG). Last, cardiolipin synthase catalyzes the synthesis of cardiolipin by transferring a phosphatidyl group from a second CDP-diacylglycerol to PG. It requires a divalent metal cation cofactor.

## References
PMID 15057822, PMID 22673903, PMID 15489334, PMID 15632090